Folate metabolism in Selenomonas ruminantium AC2024
Subsystem of AGORA 1.03 Selenomonas ruminantium AC2024, a genome-scale metabolic model of Selenomonas ruminantium AC2024. It holds 23 reactions and 14 genes.

1. 4-amino-4-deoxychorismate synthase, EC 2.6.1.85
   chorismate + L-glutamine -> 4-amino-4-deoxychorismate + L-glutamate(1-)  (cytosol)
   Genes: g.242786.CDS.1557

2. dihydrofolate synthase, EC 6.3.2.12, 6.3.2.17
   ATP + Dihydropteroate + L-glutamate(1-) -> ADP + 7,8-Dihydrofolate + H+ + phosphate  (cytosol)
   Genes: g.242786.CDS.1955 and g.242786.CDS.1955

3. Folylpolyglutamate Synthetase (10Fthf)
   10-Formyltetrahydrofolate + ATP + 4 L-glutamate(1-) -> 10-formyltetrahydrofolate-[Glu](5) + ADP + 3 H2O + H+ + phosphate  (cytosol)
   Genes: g.242786.CDS.1955 and g.242786.CDS.1955

4. TetrahydrofolateL-glutamate gamma-ligase (ADP-forming), EC 6.3.2.17
   ATP + L-glutamate(1-) + 5,6,7,8-Tetrahydrofolate -> ADP + H+ + phosphate + Tetrahydrofolyl-[Glu](2)  (cytosol)
   Genes: g.242786.CDS.1955 and g.242786.CDS.1955

5. Glutamate formiminotransferase (EC 2.1.2.5) @ Glutamate formyltransferase
   5-Formiminotetrahydrofolate + L-glutamate(1-) <-> N-Formimidoyl-L-glutamate + H+ + 5,6,7,8-Tetrahydrofolate  (cytosol)
   Genes: g.242786.CDS.1274

6. Formate-Tetrahydrofolate Ligase
   ATP + Formate + 5,6,7,8-Tetrahydrofolate -> 10-Formyltetrahydrofolate + ADP + phosphate  (cytosol)
   Genes: g.242786.CDS.2530

7. Methenyltetrahydrofolate Cyclohydrolase, EC 1.5.1.15, 3.5.4.9
   H2O + 5,10-Methenyltetrahydrofolate <-> 10-Formyltetrahydrofolate + H+  (cytosol)
   Genes: g.242786.CDS.2530 or (g.242786.CDS.2268 and g.242786.CDS.2268)

8. Glycine Cleavage System, EC 1.4.4.2, 1.8.1.4, 2.1.2.10
   Glycine + NAD+ + 5,6,7,8-Tetrahydrofolate -> CO2 + 5,10-Methylenetetrahydrofolate + NADH + Ammonium  (cytosol)
   Genes: g.242786.CDS.1840

9. Methylenetetrahydrofolate Dehydrogenase (NADP), EC 1.5.1.5
   5,10-Methylenetetrahydrofolate + NADP+ <-> 5,10-Methenyltetrahydrofolate + NADPH  (cytosol)
   Genes: g.242786.CDS.2268 and g.242786.CDS.2268

10. aminomethyltransferase
   5-formyltetrahydrofolate(2-) + H+ <-> H2O + 5,10-Methenyltetrahydrofolate  (cytosol)
   Genes: g.242786.CDS.1840

11. Methylenetetrahydrofolate Dehydrogenase (NAD), EC 1.5.1.15
   5,10-Methylenetetrahydrofolate + NAD+ <-> 5,10-Methenyltetrahydrofolate + NADH  (cytosol)

12. 5-Methyltetrahydrofolate:NAD+ Oxidoreductase / Ec:1.5.1.20
   5-Methyltetrahydrofolate + NAD+ <-> 2 H+ + 5,10-Methylenetetrahydrofolate + NADH  (cytosol)

13. Meso-diaminopimelate D-dehydrogenase
   meso-2,6-Diaminoheptanedioate + H2O + NADP+ <-> H+ + L-2-Amino-6-oxopimelate + NADPH + Ammonium  (cytosol)
   Genes: g.242786.CDS.342

14. dihydroneopterin aldolase
   Dihydroneopterin -> 2-Amino-4-hydroxy-6-hydroxymethyl-7,8-dihydropteridine + glycolaldehyde  (cytosol)
   Genes: g.242786.CDS.1994 or g.242786.CDS.825

15. dihydropteroate synthase
   2-Amino-4-hydroxy-6-hydroxymethyl-7,8-dihydropteridine + 4-Aminobenzoate -> Dihydropteroate + H2O  (cytosol)
   Genes: g.242786.CDS.516

16. 2-amino-4-hydroxy-6-hydroxymethyldihydropteridine diphosphokinase
   2-Amino-4-hydroxy-6-hydroxymethyl-7,8-dihydropteridine + ATP -> 2-Amino-4-hydroxy-6-hydroxymethyl-7,8-dihydropteridine diphosphate + AMP + H+  (cytosol)
   Genes: g.242786.CDS.433

17. dihydropteroate synthase, EC 2.5.1.15
   2-Amino-4-hydroxy-6-hydroxymethyl-7,8-dihydropteridine diphosphate + 4-Aminobenzoate -> Dihydropteroate + Diphosphate  (cytosol)
   Genes: g.242786.CDS.516

18. tetrahydrofolate NADP oxidoreductase, reversed
   Folate + H+ + 2 NADPH -> 2 NADP+ + 5,6,7,8-Tetrahydrofolate  (cytosol)
   Genes: unknown gene

19. 5-Formethyltetrahydrofolate Cyclo-Ligase, EC 6.3.3.2
   5-formyltetrahydrofolate(2-) + ATP -> ADP + 5,10-Methenyltetrahydrofolate + phosphate  (cytosol)
   Genes: g.242786.CDS.2327

20. GTP 7, 8-8, 9-Dihydrolase, EC 3.5.4.16
   GTP + H2O -> Formamidopyrimidine nucleoside triphosphate  (cytosol)
   Genes: g.242786.CDS.655 or g.242786.CDS.970

21. Formamidopyrimidine Nucleoside Triphosphate 7, 8-8, 9-Dihydrolase, EC 3.5.4.16
   Formamidopyrimidine nucleoside triphosphate + H2O -> 2,5-Diaminopyrimidine nucleoside triphosphate + Formate + H+  (cytosol)
   Genes: g.242786.CDS.655 or g.242786.CDS.970

22. GTP 7, 8-8, 9-Dihydrolase, EC 3.5.4.16
   2,5-Diaminopyrimidine nucleoside triphosphate -> 2,5-Diamino-6-(5-triphosphoryl-3,4-trihydroxy-2-oxopentyl)- amino-4-oxopyrimidine  (cytosol)
   Genes: g.242786.CDS.655 or g.242786.CDS.970

23. 2-Amino-4-Hydroxy-6- (Erythro-1, 2, 3-Trihydroxypropyl) Dihydropteridine Triphosphate 7, 8-8, 9-Dihydrolase, EC 3.5.4.16
   7,8-dihydroneopterin 3-triphosphate(4-) + H2O -> 2,5-Diamino-6-(5-triphosphoryl-3,4-trihydroxy-2-oxopentyl)- amino-4-oxopyrimidine  (cytosol)
   Genes: g.242786.CDS.655 or g.242786.CDS.970

Genes: g.242786.CDS.1557, g.242786.CDS.342, g.242786.CDS.1955, g.242786.CDS.1994, g.242786.CDS.825, g.242786.CDS.516, g.242786.CDS.1840, g.242786.CDS.2327, g.242786.CDS.2530, g.242786.CDS.1274, g.242786.CDS.433, g.242786.CDS.2268, g.242786.CDS.655, g.242786.CDS.970